K.pneumoniae_KPPR1 (kelwyres/Bactabolize): Glycine and Serine Metabolism
Organism: Klebsiella pneumoniae
14 reactions and 14 genes.
The model file names no subsystems; reactions are grouped by the subsystem or pathway that their identifiers have in BiGG, VMH, KEGG or MetaCyc, so a group may be only a fragment of its pathway.

1. D-serine dehydrogenase
   Nicotinamide adenine dinucleotide phosphate + D-Serine ⇌ 2-Aminomalonate semialdehyde + H+ + Nicotinamide adenine dinucleotide phosphate - reduced  (cytosol)
   Genes: ydfG [VK055_0910]

2. L-serine dehydrogenase, EC 1.1.1.276
   Nicotinamide adenine dinucleotide phosphate + L-Serine ⇌ 2-Aminomalonate semialdehyde + H+ + Nicotinamide adenine dinucleotide phosphate - reduced  (cytosol)
   Genes: ydfG [VK055_0910]

3. Glycerate kinase, EC 2.7.1.165, 2.7.1.31
   ATP C10H12N5O13P3 + (R)-Glycerate → D-Glycerate 2-phosphate + ADP C10H12N5O10P2 + H+  (cytosol)
   Genes: garK [VK055_3930] or VK055_4385

4. N-methyltryptophan oxidase, EC 1.5.3.2
   N-Methyltryptophan + H2O + O2 → Formaldehyde + Hydrogen peroxide + L-Tryptophan  (cytosol)
   Genes: solA [VK055_1395]

5. Phosphoglycerate dehydrogenase, EC 1.1.1.95
   3-Phospho-D-glycerate + Nicotinamide adenine dinucleotide → 3-Phosphohydroxypyruvate + H+ + Nicotinamide adenine dinucleotide - reduced  (cytosol)
   Genes: serA [VK055_4135]

6. Phosphoserine transaminase, EC 2.6.1.52
   3-Phosphohydroxypyruvate + L-Glutamate → 2-Oxoglutarate + O-Phospho-L-serine  (cytosol)
   Genes: serC [VK055_1549]

7. Phosphoserine phosphatase (L-serine), EC 3.1.3.3
   H2O + O-Phospho-L-serine → Phosphate + L-Serine  (cytosol)
   Genes: serB [VK055_2588]

8. Glycine hydroxymethyltransferase, reversible, EC 2.1.2.1
   L-Serine + 5,6,7,8-Tetrahydrofolate ⇌ Glycine + H2O + 5,10-Methylenetetrahydrofolate  (cytosol)
   Genes: glyA [VK055_4625]

9. Glycine C-acetyltransferase, EC 2.3.1.29, 2.3.1.37
   Acetyl-CoA + Glycine ⇌ L-2-Amino-3-oxobutanoate + Coenzyme A  (cytosol)
   Genes: kbl [VK055_3509]

10. L-serine deaminase, EC 4.3.1.15, 4.3.1.17, 4.3.1.19
   L-Serine → Ammonium + Pyruvate  (cytosol)
   Genes: sdaB [VK055_4374] and sdaA [VK055_0120]

11. Phospho-L-serine phosphatase (periplasmic), EC 3.1.3.3
   H2O + O-Phospho-L-serine → Phosphate + L-Serine  (periplasm)
   Genes: aphA [VK055_3029]

12. Sarcosine oxidase, EC 1.5.3.1
   H2O + O2 + Sarcosine C3H7NO2 → Formaldehyde + Glycine + Hydrogen peroxide  (cytosol)
   Genes: solA [VK055_1395]

13. D-serine deaminase, EC 4.3.1.18
   D-Serine → Ammonium + Pyruvate  (cytosol)
   Genes: dsdA [VK055_3384]

14. L-threonine dehydrogenase, EC 1.1.1.103
   Nicotinamide adenine dinucleotide + L-Threonine → L-2-Amino-3-oxobutanoate + H+ + Nicotinamide adenine dinucleotide - reduced  (cytosol)
   Genes: tdh [VK055_3510]

Genes: ydfG, glyA, kbl, garK, VK055_4385, solA, serA, serC, serB, aphA, dsdA, sdaB, sdaA, tdh